2026098.4 (emmamglass/bacterialvaginosis_interactions): Metabolism of xenobiotics by cytochrome P450
Organism: Bifidobacteriaceae bacterium NR026
19 reactions and 1 gene.
The model file names no subsystems; reactions are grouped by the subsystem or pathway that their identifiers have in BiGG, VMH, KEGG or MetaCyc, so a group may be only a fragment of its pathway.
The model names genes by KEGG entries, such as abs:AZOBR_p1130155. These are probably homologs, not this organism's own genes.

1. glutathione-S-transferase (rxn16246_c), EC 2.5.1.18
   2,3-Epoxyaflatoxin B1 + GSH <-> Aflatoxin B1exo-8,9-epoxide-GSH  (cytosol)
   Genes: abs:AZOBR_p1130155

2. 1,1-Dichloroethylene-Epoxide:Glutathione S-(Chloroepoxyethyl)Transferase [2-(S-Glutathionyl)Acetyl-Chloride-Forming] (rxn04895_c), EC 2.5.1.18
   2,2-Dichlorooxirane + GSH <-> 2-(S-Glutathionyl)acetyl chloride + Cl- + H+  (cytosol)
   Genes: abs:AZOBR_p1130155

3. Trichloroethene:Glutathione S-(1,2-Dichlorovinyl)Transferase (rxn04903_c), EC 2.5.1.18
   TCE + GSH <-> DCVG + H+ + Cl-  (cytosol)
   Genes: abs:AZOBR_p1130155

4. 2-(S-Glutathionyl)Acetyl-Chloride:Glutathione 2-(S-Glutathionyl)Acetyltransferase (rxn07181_c), EC 2.5.1.18
   GSH + 2-(S-Glutathionyl)acetyl chloride <-> 2-(S-Glutathionyl)acetyl glutathione + H+ + Cl-  (cytosol)
   Genes: abs:AZOBR_p1130155

5. Chloroacetyl-Chloride:Glutathione S-Chloroacetyltransferase (rxn04896_c), EC 2.5.1.18
   Chloroacetyl chloride + GSH <-> S-(2-Chloroacetyl)glutathione + H+ + Cl-  (cytosol)
   Genes: abs:AZOBR_p1130155

6. 1-Nitro-5-Hydroxy-6-Glutathionyl-5,6-Dihydronaphthalene Glutathione-Lyase (Epoxide-Forming) (rxn04832_c), EC 2.5.1.18
   1-Nitronaphthalene-5,6-oxide + GSH <-> 1-Nitro-5-hydroxy-6-glutathionyl-5,6-dihydronaphthalene  (cytosol)
   Genes: abs:AZOBR_p1130155

7. 1-Nitro-7-Hydroxy-8-Glutathionyl-7,8-Dihydronaphthalene Glutathione-Lyase (Epoxide-Forming) (rxn04830_c), EC 2.5.1.18
   1-Nitronaphthalene-7,8-oxide + GSH <-> 1-Nitro-7-hydroxy-8-glutathionyl-7,8-dihydronaphthalene  (cytosol)
   Genes: abs:AZOBR_p1130155

8. 2,3-Dihydro-2-S-Glutathionyl-3-Hydroxy Bromobenzene Glutathione-Lyase (Epoxide-Forming) (rxn04873_c), EC 2.5.1.18
   Bromobenzene-2,3-oxide + GSH <-> 2,3-Dihydro-2-S-glutathionyl-3-hydroxy bromobenzene  (cytosol)
   Genes: abs:AZOBR_p1130155

9. 7,8-dihydro-7-hydroxy-8-S-glutathionyl-benzo[a]pyrene hydrolase (rxn15652_c), EC 2.5.1.18
   Benzo[a]pyrene-cis-7,8-dihydrodiol + GSH <-> 7,8-Dihydro-7-hydroxy-8-S-glutathionyl-benzo[a]pyrene + H2O  (cytosol)
   Genes: abs:AZOBR_p1130155

10. (1S)-Hydroxy-(2S)-Glutathionyl-1,2-Dihydronaphthalene Glutathione-Lyase (Epoxide-Forming) (rxn04811_c), EC 2.5.1.18
   (1S,2R)-Naphthalene epoxide + GSH <-> (1S)-Hydroxy-(2S)-glutathionyl-1,2-dihydronaphthalene  (cytosol)
   Genes: abs:AZOBR_p1130155

11. S-(2,2-Dichloro-1-Hydroxy)Ethyl-Glutathione 2,2-Dichloroacetaldehyde-Lyase (Glutathione-Forming) (rxn04894_c), EC 2.5.1.18
   2,2-Dichloroacetaldehyde + GSH <-> S-(2,2-Dichloro-1-hydroxy)ethyl glutathione  (cytosol)
   Genes: abs:AZOBR_p1130155

12. 4,5-Dihydro-4-Hydroxy-5-S-Glutathionyl-Benzo[A]Pyrene Glutathione-Lyase (Epoxide-Forming) (rxn04886_c), EC 2.5.1.18
   Benzo[a]pyrene-4,5-oxide + GSH <-> 4,5-Dihydro-4-hydroxy-5-S-glutathionyl-benzo[a]pyrene  (cytosol)
   Genes: abs:AZOBR_p1130155

13. 2-Bromoacetaldehyde:Glutathione S-(Formylmethyl)Transferase (rxn31883_c), EC 2.5.1.18
   2-Bromoacetaldehyde + GSH <-> HBr + S-(Formylmethyl)glutathione + H+  (cytosol)
   Genes: abs:AZOBR_p1130155

14. 1,2-Dibromoethane:Glutathione Ethylenetransferase (rxn32152_c), EC 2.5.1.18
   1,2-Dibromoethane + GSH <-> Glutathione episulfonium ion + H+ + 2 HBr  (cytosol)
   Genes: abs:AZOBR_p1130155

15. (1R)-Glutathionyl-(2R)-Hydroxy-1,2-Dihydronaphthalene Glutathione-Lyase (Epoxide-Forming) (rxn04810_c), EC 2.5.1.18
   GSH + (1S,2R)-Naphthalene epoxide <-> (1R)-Glutathionyl-(2R)-hydroxy-1,2-dihydronaphthalene  (cytosol)
   Genes: abs:AZOBR_p1130155

16. 3,4-Dihydro-3-Hydroxy-4-S-Glutathionyl Bromobenzene Glutathione-Lyase (Epoxide-Forming) (rxn04872_c), EC 2.5.1.18
   Bromobenzene-3,4-oxide + GSH <-> 3,4-Dihydro-3-hydroxy-4-S-glutathionyl bromobenzene  (cytosol)
   Genes: abs:AZOBR_p1130155

17. 1-Nitro-5-Glutathionyl-6-Hydroxy-5,6-Dihydronaphthalene Glutathione-Lyase (Epoxide-Forming) (rxn04833_c), EC 2.5.1.18
   GSH + 1-Nitronaphthalene-5,6-oxide <-> 1-Nitro-5-glutathionyl-6-hydroxy-5,6-dihydronaphthalene  (cytosol)
   Genes: abs:AZOBR_p1130155

18. (1R)-Hydroxy-(2R)-Glutathionyl-1,2-Dihydronaphthalene Glutathione-Lyase (Epoxide-Forming) (rxn04809_c), EC 2.5.1.18
   (1R,2S)-Naphthalene epoxide + GSH <-> (1R)-Hydroxy-(2R)-glutathionyl-1,2-dihydronaphthalene  (cytosol)
   Genes: abs:AZOBR_p1130155

19. 1-Nitro-7-Glutathionyl-8-Hydroxy-7,8-Dihydronaphthalene Glutathione-Lyase (Epoxide-Forming) (rxn04831_c), EC 2.5.1.18
   GSH + 1-Nitronaphthalene-7,8-oxide <-> 1-Nitro-7-glutathionyl-8-hydroxy-7,8-dihydronaphthalene  (cytosol)
   Genes: abs:AZOBR_p1130155